E. coli iJR904 (bioasp/meneco-pp): Methylglyoxal Metabolism
Organism: an organism or community that the file does not name
4 reactions.
The model file names no subsystems; reactions are grouped by the subsystem or pathway that their identifiers have in BiGG, VMH, KEGG or MetaCyc, so a group may be only a fragment of its pathway.

- Aminoacetone + H2O + O2 => Hydrogen peroxide + Methylglyoxal + Ammonium in the cytosol. Aminoacetone:oxygen oxidoreductase(deaminating)(flavin-containing) (EC 1.4.3.21, 1.4.3.4, 1.4.3.6), no gene assigned.
- H2O + Methylglyoxal => H+ + lac-D in the cytosol. Glyoxalase III (EC 4.2.1.130), no gene assigned.
- H+ + Methylglyoxal + NADH => lald-D + NAD+ in the cytosol. D-Lactaldehyde:NAD+ 1-oxidoreductase (EC 1.1.1.78, 1.1.1.79), no gene assigned.
- H+ + lald-D + NADH <=> NAD+ + (R)-Propane-1,2-diol in the cytosol. Lacaldehyde reductase (R-propane-1,2-diol forming) (EC 1.1.1.77), no gene assigned.